A KEGG organism pathway
Organism: Methanocaldococcus infernus (Prokaryotes > Archaea > Methanobacteriota > Methanocaldococcus)
Derived from the reference map by orthology, which does not show that the pathway is active here.

Reaction sequence 1:
1) CO2 <=> Formylmethanofuran. Formylmethanofuran + 2 Oxidized ferredoxin + H2O <=> Methanofuran + 2 Reduced ferredoxin + CO2 + 2 H+ (R03015, EC 1.2.7.12). Catalysed by formylmethanofuran dehydrogenase subunit A: Metin_1132; formylmethanofuran dehydrogenase subunit B: Metin_0387; formylmethanofuran dehydrogenase subunit C: Metin_1134; formylmethanofuran dehydrogenase subunit D: Metin_1131; 4Fe-4S ferredoxin: Metin_1128; 4Fe-4S ferredoxin: Metin_1129; 4Fe-4S ferredoxin: Metin_1130.
2) Formylmethanofuran => 5-Formyl-5,6,7,8-tetrahydromethanopterin. Formylmethanofuran + 5,6,7,8-Tetrahydromethanopterin <=> Methanofuran + 5-Formyl-5,6,7,8-tetrahydromethanopterin (R03390, EC 2.3.1.101). Catalysed by formylmethanofuran--tetrahydromethanopterin N-formyltransferase: Metin_0870.
3) 5-Formyl-5,6,7,8-tetrahydromethanopterin <=> 5,10-Methenyltetrahydromethanopterin. 5,10-Methenyltetrahydromethanopterin + H2O <=> 5-Formyl-5,6,7,8-tetrahydromethanopterin + H+ (R03464, EC 3.5.4.27). Catalysed by methenyltetrahydromethanopterin cyclohydrolase: Metin_0908.
4) 5,10-Methenyltetrahydromethanopterin => 5,10-Methylenetetrahydromethanopterin. 5,10-Methylenetetrahydromethanopterin + Coenzyme F420 + H+ <=> 5,10-Methenyltetrahydromethanopterin + Reduced coenzyme F420 (R04456, EC 1.5.98.1). Catalysed by methylenetetrahydromethanopterin dehydrogenase: Metin_0918. Alternatively: 5,10-Methenyltetrahydromethanopterin + Hydrogen <=> 5,10-Methylenetetrahydromethanopterin + H+ (R04455, EC 1.12.98.2). Catalysed by 5,10-methenyltetrahydromethanopterin hydrogenase: Metin_0843.
5) 5,10-Methylenetetrahydromethanopterin => 5-Methyl-5,6,7,8-tetrahydromethanopterin. 5,10-Methylenetetrahydromethanopterin + Reduced coenzyme F420 <=> 5-Methyl-5,6,7,8-tetrahydromethanopterin + Coenzyme F420 (R04464, EC 1.5.98.2). Catalysed by 5,10-methylenetetrahydromethanopterin reductase: Metin_0159.
6) 5-Methyl-5,6,7,8-tetrahydromethanopterin + Coenzyme M => 2-(Methylthio)ethanesulfonate. 5-Methyl-5,6,7,8-tetrahydromethanopterin + Coenzyme M + 2 Sodium cation(side 1) <=> 5,6,7,8-Tetrahydromethanopterin + 2-(Methylthio)ethanesulfonate + 2 Sodium cation(side 2) (R04347, EC 7.2.1.4). Catalysed by tetrahydromethanopterin S-methyltransferase subunit A: Metin_0276; tetrahydromethanopterin S-methyltransferase subunit B: Metin_0277; tetrahydromethanopterin S-methyltransferase subunit C: Metin_0278; tetrahydromethanopterin S-methyltransferase subunit D: Metin_0279; tetrahydromethanopterin S-methyltransferase subunit E: Metin_0280; tetrahydromethanopterin S-methyltransferase subunit F: Metin_0275; tetrahydromethanopterin S-methyltransferase subunit G: Metin_0274; tetrahydromethanopterin S-methyltransferase subunit H: Metin_0273.
7) 2-(Methylthio)ethanesulfonate + Coenzyme B => Methane + Coenzyme M 7-mercaptoheptanoylthreonine-phosphate heterodisulfide. Coenzyme B + 2-(Methylthio)ethanesulfonate <=> Coenzyme M 7-mercaptoheptanoylthreonine-phosphate heterodisulfide + Methane (R04541, EC 2.8.4.1). Catalysed by methyl-coenzyme M reductase alpha subunit: Metin_0281; methyl-coenzyme M reductase beta subunit: Metin_0285; methyl-coenzyme M reductase gamma subunit: Metin_0282.
8) Coenzyme M 7-mercaptoheptanoylthreonine-phosphate heterodisulfide => Coenzyme B + Coenzyme M. Coenzyme B + Coenzyme M + 2 Oxidized ferredoxin <=> Coenzyme M 7-mercaptoheptanoylthreonine-phosphate heterodisulfide + 2 Reduced ferredoxin + 2 H+ (R11931, EC 1.8.7.3). Catalysed by heterodisulfide reductase subunit A2: Metin_0381; heterodisulfide reductase subunit B2: Metin_0496; heterodisulfide reductase subunit C2: Metin_0497. Alternatively: Coenzyme B + Coenzyme M + 2 Coenzyme F420 + 2 Reduced ferredoxin + 2 H+ <=> Coenzyme M 7-mercaptoheptanoylthreonine-phosphate heterodisulfide + 2 Reduced coenzyme F420 + 2 Oxidized ferredoxin (R11928, EC 1.8.98.4). Catalysed by heterodisulfide reductase subunit A2: Metin_0381; heterodisulfide reductase subunit B2: Metin_0496; heterodisulfide reductase subunit C2: Metin_0497. Alternatively: Coenzyme B + Coenzyme M + 2 Reduced ferredoxin + 2 H+ <=> Coenzyme M 7-mercaptoheptanoylthreonine-phosphate heterodisulfide + 2 Oxidized ferredoxin + 2 Hydrogen (R11943, EC 1.8.98.5). Catalysed by heterodisulfide reductase subunit A2: Metin_0381; heterodisulfide reductase subunit B2: Metin_0496; heterodisulfide reductase subunit C2: Metin_0497; F420-non-reducing hydrogenase large subunit: Metin_0384; F420-non-reducing hydrogenase iron-sulfur subunit: Metin_0382; F420-non-reducing hydrogenase small subunit: Metin_0383. Alternatively: Coenzyme B + Coenzyme M + 2 Reduced ferredoxin + 2 CO2 + 2 H+ <=> Coenzyme M 7-mercaptoheptanoylthreonine-phosphate heterodisulfide + 2 Oxidized ferredoxin + 2 Formate (R11944, EC 1.8.98.6). Catalysed by heterodisulfide reductase subunit A2: Metin_0381; heterodisulfide reductase subunit B2: Metin_0496; heterodisulfide reductase subunit C2: Metin_0497; F420-non-reducing hydrogenase iron-sulfur subunit: Metin_0382.

Reaction sequence 2:
1) Acetyl-CoA <=> Pyruvate. 2 Reduced ferredoxin + Acetyl-CoA + CO2 + 2 H+ <=> 2 Oxidized ferredoxin + Pyruvate + CoA (R01196, EC 1.2.7.1, 1.2.7.11). Catalysed by pyruvate ferredoxin oxidoreductase alpha subunit: Metin_1339; pyruvate ferredoxin oxidoreductase beta subunit: Metin_1340; pyruvate ferredoxin oxidoreductase delta subunit: Metin_1338; pyruvate ferredoxin oxidoreductase gamma subunit: Metin_1337; 2-oxoglutarate/2-oxoacid ferredoxin oxidoreductase subunit alpha: Metin_0090; 2-oxoglutarate/2-oxoacid ferredoxin oxidoreductase subunit beta: Metin_0089.
2) Pyruvate => Oxaloacetate. ATP + Pyruvate + HCO3- <=> ADP + Orthophosphate + Oxaloacetate (R00344, EC 6.4.1.1). Catalysed by pyruvate carboxylase subunit A: Metin_0427; pyruvate carboxylase subunit B: Metin_0398.
3) Oxaloacetate <=> (S)-Malate. (S)-Malate + NAD+ <=> Oxaloacetate + NADH + H+ (R00342, EC 1.1.1.37). Catalysed by malate dehydrogenase: Metin_1004.
4) (S)-Malate <=> Fumarate. (S)-Malate <=> Fumarate + H2O (R01082, EC 4.2.1.2). Catalysed by fumarate hydratase subunit alpha: Metin_0822; fumarate hydratase subunit beta: Metin_0949.
5) Fumarate <=> Succinate. Fumarate + Coenzyme M + Coenzyme B <=> Succinate + Coenzyme M 7-mercaptoheptanoylthreonine-phosphate heterodisulfide (R10660, EC 1.3.4.1). Catalysed by fumarate reductase (CoM/CoB) subunit A: Metin_0533; fumarate reductase (CoM/CoB) subunit B: Metin_0972.
6) Succinate <=> Succinyl-CoA. ATP + Succinate + CoA <=> ADP + Orthophosphate + Succinyl-CoA (R00405, EC 6.2.1.5). Catalysed by succinyl-CoA synthetase alpha subunit: Metin_0189; succinyl-CoA synthetase beta subunit: Metin_0380.
7) Succinyl-CoA <=> 2-Oxoglutarate. 2 Reduced ferredoxin + Succinyl-CoA + CO2 + 2 H+ <=> 2 Oxidized ferredoxin + 2-Oxoglutarate + CoA (R01197, EC 1.2.7.11, 1.2.7.3). Catalysed by 2-oxoglutarate/2-oxoacid ferredoxin oxidoreductase subunit alpha: Metin_0090; 2-oxoglutarate/2-oxoacid ferredoxin oxidoreductase subunit beta: Metin_0089; 2-oxoglutarate ferredoxin oxidoreductase subunit delta: Metin_0091; 2-oxoglutarate ferredoxin oxidoreductase subunit gamma: Metin_0088.

Reaction sequence 3:
1) D-Fructose 6-phosphate + D-Glyceraldehyde 3-phosphate <=> D-Erythrose 4-phosphate + D-Xylulose 5-phosphate (R01067, EC 2.2.1.1). Catalysed by transketolase: Metin_0185, Metin_1284.
2) D-Erythrose 4-phosphate + D-Fructose 6-phosphate <=> Sedoheptulose 7-phosphate + D-Glyceraldehyde 3-phosphate. Sedoheptulose 7-phosphate + D-Glyceraldehyde 3-phosphate <=> D-Erythrose 4-phosphate + D-Fructose 6-phosphate (R08575, EC 2.2.1.2). Catalysed by transaldolase: Metin_1349.
3) Sedoheptulose 7-phosphate + D-Glyceraldehyde 3-phosphate <=> D-Ribose 5-phosphate + D-Xylulose 5-phosphate (R01641, EC 2.2.1.1). Catalysed by transketolase: Metin_0185, Metin_1284.
4) D-Xylulose 5-phosphate <=> D-Ribulose 5-phosphate. D-Ribulose 5-phosphate <=> D-Xylulose 5-phosphate (R01529, EC 5.1.3.1). Catalysed by ribulose-phosphate 3-epimerase: Metin_0186.
5) D-Ribulose 5-phosphate <=> D-Ribose 5-phosphate. D-Ribose 5-phosphate <=> D-Ribulose 5-phosphate (R01056, EC 5.3.1.6). Catalysed by ribose 5-phosphate isomerase A: Metin_0682.

Reaction sequence 4:
1) CO2 <=> CO. CO + H2O + 2 Oxidized ferredoxin <=> CO2 + 2 Reduced ferredoxin + 2 H+ (R07157, EC 1.2.7.4). Catalysed by anaerobic carbon-monoxide dehydrogenase, CODH/ACS complex subunit alpha: Metin_1030; anaerobic carbon-monoxide dehydrogenase, CODH/ACS complex subunit epsilon: Metin_1031; anaerobic carbon-monoxide dehydrogenase iron sulfur subunit: Metin_0080, Metin_1341, Metin_1342.
2) CO => Acetyl-CoA. Acetyl-CoA + 5,6,7,8-Tetrahydromethanopterin <=> CoA + 5-Methyl-5,6,7,8-tetrahydromethanopterin + CO (R09096). Catalysed by acetyl-CoA decarbonylase/synthase, CODH/ACS complex subunit beta: Metin_0081, Metin_1228; acetyl-CoA decarbonylase/synthase, CODH/ACS complex subunit delta: Metin_1344; acetyl-CoA decarbonylase/synthase, CODH/ACS complex subunit gamma: Metin_1345. Alternatively: Acetyl-CoA + Tetrahydrosarcinapterin <=> CoA + 5-Methyl-H4SPT + CO (R10219). Catalysed by acetyl-CoA decarbonylase/synthase, CODH/ACS complex subunit beta: Metin_0081, Metin_1228; acetyl-CoA decarbonylase/synthase, CODH/ACS complex subunit delta: Metin_1344; acetyl-CoA decarbonylase/synthase, CODH/ACS complex subunit gamma: Metin_1345.

Reaction sequence 5:
1) D-Fructose 6-phosphate <=> D-arabino-Hex-3-ulose 6-phosphate. D-arabino-Hex-3-ulose 6-phosphate <=> D-Fructose 6-phosphate (R05339, EC 5.3.1.27). Catalysed by 6-phospho-3-hexuloisomerase: Metin_0760.
2) D-arabino-Hex-3-ulose 6-phosphate <=> D-Ribulose 5-phosphate. D-Ribulose 5-phosphate + Formaldehyde <=> D-arabino-Hex-3-ulose 6-phosphate (R05338, EC 4.1.2.43). Catalysed by 3-hexulose-6-phosphate synthase: Metin_1445; bifunctional enzyme Fae/Hps: Metin_1286.
3) D-Ribulose 5-phosphate <=> D-Ribose 5-phosphate. Reaction R01056 (Metin_0682), as in step 5 of reaction sequence 3.

Reaction sequence 6 (genes listed for only part of it):
1) alpha-D-Glucose => alpha-D-Glucose 6-phosphate. alpha-D-Glucose + ADP <=> alpha-D-Glucose 6-phosphate + AMP (R09085, EC 2.7.1.147). Catalysed by ADP-dependent phosphofructokinase/glucokinase: Metin_0227.
2) alpha-D-Glucose 6-phosphate <=> D-Fructose 6-phosphate (R13199, EC 5.3.1.9). Catalysed by glucose-6-phosphate isomerase: Metin_0228.
3) D-Fructose 6-phosphate => D-Fructose 1,6-bisphosphate. ADP + D-Fructose 6-phosphate <=> AMP + D-Fructose 1,6-bisphosphate (R05805, EC 2.7.1.146). Catalysed by ADP-dependent phosphofructokinase/glucokinase: Metin_0227.
4) D-Fructose 1,6-bisphosphate <=> Glycerone phosphate + D-Glyceraldehyde 3-phosphate (R01068, EC 4.1.2.13). Catalysed by fructose 1,6-bisphosphate aldolase/phosphatase: Metin_0568; fructose-bisphosphate aldolase / 6-deoxy-5-ketofructose 1-phosphate synthase: Metin_0355; fructose-bisphosphate aldolase / 2-amino-3,7-dideoxy-D-threo-hept-6-ulosonate synthase: Metin_0016.
5) Glycerone phosphate <=> D-Glyceraldehyde 3-phosphate. D-Glyceraldehyde 3-phosphate <=> Glycerone phosphate (R01015, EC 5.3.1.1). Catalysed by triosephosphate isomerase (TIM): Metin_1270.
6) D-Glyceraldehyde 3-phosphate <=> 3-Phospho-D-glyceroyl phosphate. D-Glyceraldehyde 3-phosphate + Orthophosphate + NAD+ <=> 3-Phospho-D-glyceroyl phosphate + NADH + H+ (R01061, EC 1.2.1.59). Catalysed by glyceraldehyde-3-phosphate dehydrogenase (NAD(P)+) (phosphorylating): Metin_0953. Alternatively: D-Glyceraldehyde 3-phosphate + Orthophosphate + NADP+ <=> 3-Phospho-D-glyceroyl phosphate + NADPH + H+ (R01063, EC 1.2.1.59). Catalysed by glyceraldehyde-3-phosphate dehydrogenase (NAD(P)+) (phosphorylating): Metin_0953.
7) 3-Phospho-D-glyceroyl phosphate <=> 3-Phospho-D-glycerate. ATP + 3-Phospho-D-glycerate <=> ADP + 3-Phospho-D-glyceroyl phosphate (R01512, EC 2.7.2.3). Catalysed by phosphoglycerate kinase: Metin_0419.
Alternative to steps 6-7: D-Glyceraldehyde 3-phosphate => 3-Phospho-D-glycerate. D-Glyceraldehyde 3-phosphate + H2O + 2 Oxidized ferredoxin <=> 3-Phospho-D-glycerate + 2 H+ + 2 Reduced ferredoxin (R07159, EC 1.2.7.6). Catalysed by glyceraldehyde-3-phosphate dehydrogenase (ferredoxin): Metin_0063.
8) 3-Phospho-D-glycerate <=> 2-Phospho-D-glycerate. 2-Phospho-D-glycerate <=> 3-Phospho-D-glycerate (R01518, EC 5.4.2.12). Catalysed by 2,3-bisphosphoglycerate-independent phosphoglycerate mutase: Metin_0150, Metin_0667.
9) 2-Phospho-D-glycerate <=> Phosphoenolpyruvate. 2-Phospho-D-glycerate <=> Phosphoenolpyruvate + H2O (R00658, EC 4.2.1.11). Catalysed by enolase 1/2/3: Metin_0604.
10) Phosphoenolpyruvate => Pyruvate. Reaction R00200. No gene is listed for this step.

Reaction sequence 7 (genes listed for only part of it):
1) 3-Phospho-D-glycerate => 3-Phosphonooxypyruvate. 3-Phospho-D-glycerate + NAD+ <=> 3-Phosphonooxypyruvate + NADH + H+ (R01513, EC 1.1.1.95). Catalysed by D-3-phosphoglycerate dehydrogenase / 2-oxoglutarate reductase: Metin_0517.
2) 3-Phosphonooxypyruvate => O-Phospho-L-serine. Reaction R04173. No gene is listed for this step.
3) O-Phospho-L-serine => L-Serine. O-Phospho-L-serine + H2O <=> L-Serine + Orthophosphate (R00582, EC 3.1.3.3). Catalysed by phosphoserine phosphatase: Metin_0736.

Further reactions:
Acetoacetyl-CoA <=> Acetyl-CoA. 2 Acetyl-CoA <=> CoA + Acetoacetyl-CoA (R00238, EC 2.3.1.9). Catalysed by acetyl-CoA C-acetyltransferase: Metin_0059.
Pyruvate => Phosphoenolpyruvate. ATP + Pyruvate + H2O <=> AMP + Phosphoenolpyruvate + Orthophosphate (R00199, EC 2.7.9.2). Catalysed by pyruvate, water dikinase: Metin_1185.
D-Fructose 1,6-bisphosphate => D-Fructose 6-phosphate. D-Fructose 1,6-bisphosphate + H2O <=> D-Fructose 6-phosphate + Orthophosphate (R00762, EC 3.1.3.11). Catalysed by fructose 1,6-bisphosphate aldolase/phosphatase: Metin_0568.
5-Methyltetrahydrofolate + CO => Acetyl-CoA + Tetrahydrofolate. Tetrahydrofolate + Acetyl-CoA <=> 5-Methyltetrahydrofolate + CoA + CO (R10243, EC 2.1.1.258, 2.3.1.169). Catalysed by acetyl-CoA decarbonylase/synthase, CODH/ACS complex subunit delta: Metin_1344; acetyl-CoA decarbonylase/synthase, CODH/ACS complex subunit gamma: Metin_1345.
D-Ribose 5-phosphate <=> 5-Phospho-alpha-D-ribose 1-diphosphate. ATP + D-Ribose 5-phosphate <=> AMP + 5-Phospho-alpha-D-ribose 1-diphosphate (R01049, EC 2.7.6.1). Catalysed by ribose-phosphate pyrophosphokinase: Metin_0919.
alpha-D-Glucose 6-phosphate <=> beta-D-Fructose 6-phosphate (R02740, EC 5.3.1.9). Catalysed by glucose-6-phosphate isomerase: Metin_0228.
Formylmethanofuran => Formate. Formylmethanofuran + H2O <=> Formate + Methanofuran (R08060, EC 1.2.7.12). Catalysed by formylmethanofuran dehydrogenase subunit A: Metin_1132; formylmethanofuran dehydrogenase subunit B: Metin_0387; formylmethanofuran dehydrogenase subunit C: Metin_1134; formylmethanofuran dehydrogenase subunit D: Metin_1131; 4Fe-4S ferredoxin: Metin_1128; 4Fe-4S ferredoxin: Metin_1129; 4Fe-4S ferredoxin: Metin_1130.
Links Coenzyme M + 5-Methyl-H4SPT and 2-(Methylthio)ethanesulfonate + Tetrahydrosarcinapterin. 5-Methyl-H4SPT + Coenzyme M + 2 Sodium cation(side 1) <=> Tetrahydrosarcinapterin + 2-(Methylthio)ethanesulfonate + 2 Sodium cation(side 2) (R12291, EC 7.2.1.4). Catalysed by tetrahydromethanopterin S-methyltransferase subunit A: Metin_0276; tetrahydromethanopterin S-methyltransferase subunit B: Metin_0277; tetrahydromethanopterin S-methyltransferase subunit C: Metin_0278; tetrahydromethanopterin S-methyltransferase subunit D: Metin_0279; tetrahydromethanopterin S-methyltransferase subunit E: Metin_0280; tetrahydromethanopterin S-methyltransferase subunit F: Metin_0275; tetrahydromethanopterin S-methyltransferase subunit G: Metin_0274; tetrahydromethanopterin S-methyltransferase subunit H: Metin_0273.
Formaldehyde => 5,10-Methylenetetrahydromethanopterin. 5,6,7,8-Tetrahydromethanopterin + Formaldehyde <=> 5,10-Methylenetetrahydromethanopterin + H2O (R08058, EC 4.2.1.147). Catalysed by bifunctional enzyme Fae/Hps: Metin_1286.

Name of this pathway: Carbon metabolism - Methanocaldococcus infernus
KEGG pathway mif01200
Class: Pathway map

Modules complete in this genome:
PRPP biosynthesis, ribose-5P => PRPP (M00005)
Pentose phosphate pathway, non-oxidative phase, fructose-6P => ribose-5P (M00007)
Incomplete reductive citrate cycle, acetyl-CoA => oxoglutarate (M00620)
Acetyl-CoA pathway, CO2 => acetyl-CoA (M00422)
Methanogenesis, CO2 => methane (M00567)
Pentose phosphate pathway, archaea, fructose-6P => ribose-5P (M00580)
Pyruvate oxidation, pyruvate => acetyl-CoA (M00307)
